A KEGG organism pathway
Organism: Brucella canis Oliveri (Prokaryotes > Bacteria > Alphaproteobacteria > Brucella)
Projected from a reference pathway through KEGG orthologs, so not all of it need apply to this organism.

## Reaction sequence 1
(1) L-Serine <=> O-Acetyl-L-serine. L-Serine + Acetyl-CoA <=> O-Acetyl-L-serine + CoA (R00586, EC 2.3.1.30). Catalysed by serine O-acetyltransferase: cysE (BCOUA_I1262).
(2) O-Acetyl-L-serine + Hydrogen sulfide => L-Cysteine. O-Acetyl-L-serine + Hydrogen sulfide <=> L-Cysteine + Acetate (R00897, EC 2.5.1.47). Catalysed by cysteine synthase: BCOUA_I1053, cysK (BCOUA_I1967).

## Reaction sequence 2 (genes listed for only part of it)
(1) L-Aspartate => 4-Phospho-L-aspartate. ATP + L-Aspartate <=> ADP + 4-Phospho-L-aspartate (R00480, EC 2.7.2.4). Catalysed by aspartate kinase: BCOUA_I1871.
(2) 4-Phospho-L-aspartate => L-Aspartate 4-semialdehyde. L-Aspartate 4-semialdehyde + Orthophosphate + NADP+ <=> 4-Phospho-L-aspartate + NADPH + H+ (R02291, EC 1.2.1.11). Catalysed by aspartate-semialdehyde dehydrogenase: asd (BCOUA_II0887).
(3) L-Aspartate 4-semialdehyde <=> L-Homoserine. L-Homoserine + NAD+ <=> L-Aspartate 4-semialdehyde + NADH + H+ (R01773, EC 1.1.1.3). Catalysed by homoserine dehydrogenase: hom (BCOUA_I1274). Alternatively: L-Homoserine + NADP+ <=> L-Aspartate 4-semialdehyde + NADPH + H+ (R01775, EC 1.1.1.3). Catalysed by homoserine dehydrogenase: hom.
(4) L-Homoserine <=> O-Succinyl-L-homoserine. Succinyl-CoA + L-Homoserine <=> CoA + O-Succinyl-L-homoserine (R01777, EC 2.3.1.46). Catalysed by homoserine O-succinyltransferase/O-acetyltransferase: metA (BCOUA_II0486).
(5) O-Succinyl-L-homoserine => L-Cystathionine. Reaction R03260. No gene is listed for this step.
(6) From the product of step 3: L-Homoserine => O-Phospho-L-homoserine. Reaction R01771. No gene is listed for this step.
(7) O-Phospho-L-homoserine => L-Cystathionine. Reaction R13363. No gene is listed for this step.
(8) L-Cystathionine => L-Homocysteine. L-Cystathionine + H2O <=> L-Homocysteine + Ammonia + Pyruvate (R01286, EC 4.4.1.13). Catalysed by cysteine-S-conjugate beta-lyase: metC (BCOUA_I0739).
(9) L-Homocysteine => L-Methionine. 5-Methyltetrahydrofolate + L-Homocysteine <=> Tetrahydrofolate + L-Methionine (R00946, EC 2.1.1.13). Catalysed by 5-methyltetrahydrofolate--homocysteine methyltransferase: metH (BCOUA_I0188).

## Reaction sequence 3 (genes listed for only part of it)
(1) L-Methionine => S-Adenosyl-L-methionine. Orthophosphate + Diphosphate + S-Adenosyl-L-methionine <=> ATP + L-Methionine + H2O (R00177, EC 2.5.1.6). Catalysed by S-adenosylmethionine synthetase: metK (BCOUA_I2160).
(2) S-Adenosyl-L-methionine => S-Adenosyl-L-homocysteine. Reaction R04858. No gene is listed for this step.
(3) S-Adenosyl-L-homocysteine => L-Homocysteine. S-Adenosyl-L-homocysteine + H2O <=> Adenosine + L-Homocysteine (R00192, EC 3.13.2.1). Catalysed by adenosylhomocysteinase: ahcY (BCOUA_I2097).
(4) L-Serine + L-Homocysteine => L-Cystathionine. Reaction R01290. No gene is listed for this step.

## Further reactions
- 5'-Methylthioadenosine => 5-Methylthio-D-ribose. 5'-Methylthioadenosine + H2O <=> Adenine + 5-Methylthio-D-ribose (R01401, EC 3.2.2.9). Catalysed by adenosylhomocysteine nucleosidase: BCOUA_II0360.
- 5'-Methylthioadenosine => S-Methyl-5-thio-D-ribose 1-phosphate. 5'-Methylthioadenosine + Orthophosphate <=> Adenine + S-Methyl-5-thio-D-ribose 1-phosphate (R01402, EC 2.4.2.28). Catalysed by purine-nucleoside/S-methyl-5'-thioadenosine phosphorylase / adenosine deaminase: BCOUA_I1530.
- S-Adenosyl-L-homocysteine => S-Ribosyl-L-homocysteine. S-Adenosyl-L-homocysteine + H2O <=> S-Ribosyl-L-homocysteine + Adenine (R00194, EC 3.2.2.9). Catalysed by adenosylhomocysteine nucleosidase: BCOUA_II0360.
- L-Methionine => Methanethiol. L-Methionine + H2O <=> Methanethiol + Ammonia + 2-Oxobutanoate (R00654, EC 4.4.1.11). Catalysed by methionine-gamma-lyase: BCOUA_I1965.
- Methanethiol => L-Methionine. O-Acetyl-L-homoserine + Methanethiol <=> L-Methionine + Acetate (R00651, EC 2.5.1.49). Catalysed by O-acetylhomoserine (thiol)-lyase: BCOUA_I0793.
- L-Homoserine => O-Acetyl-L-homoserine. Acetyl-CoA + L-Homoserine <=> CoA + O-Acetyl-L-homoserine (R01776, EC 2.3.1.31). Catalysed by homoserine O-succinyltransferase/O-acetyltransferase: metA.
- O-Acetyl-L-homoserine => L-Homocysteine. O-Acetyl-L-homoserine + Hydrogen sulfide <=> L-Homocysteine + Acetate (R01287, EC 2.5.1.49). Catalysed by O-acetylhomoserine (thiol)-lyase: BCOUA_I0793.
- O-Acetyl-L-homoserine => L-Homocysteine. O-Acetyl-L-homoserine + Thiosulfate + Thioredoxin + H+ <=> L-Homocysteine + Sulfite + Thioredoxin disulfide + Acetate (R02026). Catalysed by O-acetylhomoserine (thiol)-lyase: BCOUA_I0793.
- 2-Oxobutanoate <=> (S)-2-Aminobutanoate. (S)-2-Aminobutanoate + 2-Oxoglutarate <=> 2-Oxobutanoate + L-Glutamate (R10991, EC 2.6.1.42). Catalysed by branched-chain amino acid aminotransferase: BCOUA_II0667.
- (S)-2-Aminobutanoate => gamma-L-Glutamyl-L-2-aminobutyrate. ATP + L-Glutamate + (S)-2-Aminobutanoate <=> ADP + Orthophosphate + gamma-L-Glutamyl-L-2-aminobutyrate (R10993, EC 6.3.2.2). Catalysed by glutamate---cysteine ligase: BCOUA_II0763.
- O-Succinyl-L-homoserine => L-Homocysteine. O-Succinyl-L-homoserine + Hydrogen sulfide <=> L-Homocysteine + Succinate (R01288, EC 2.5.1.-). Catalysed by O-succinylhomoserine sulfhydrylase: metZ (BCOUA_I0305).
- L-Cysteine <=> Pyruvate. L-Cysteine + H2O <=> Hydrogen sulfide + Pyruvate + Ammonia (R00782, EC 4.4.1.13). Catalysed by cysteine-S-conjugate beta-lyase: metC.
- 3-Sulfino-L-alanine => 3-Sulfinylpyruvate. 3-Sulfino-L-alanine + 2-Oxoglutarate <=> 3-Sulfinylpyruvate + L-Glutamate (R02619, EC 2.6.1.1). Catalysed by aspartate aminotransferase: aspC (BCOUA_I1495).
- Mercaptopyruvate => Pyruvate. Mercaptopyruvate + Thioredoxin <=> Hydrogen sulfide + Pyruvate + Thioredoxin disulfide (R03105, EC 2.8.1.2). Catalysed by thiosulfate/3-mercaptopyruvate sulfurtransferase: BCOUA_I1055.
- L-Cysteine <=> Mercaptopyruvate. L-Cysteine + 2-Oxoglutarate <=> Mercaptopyruvate + Glutamate (R00896, EC 2.6.1.1). Catalysed by aspartate aminotransferase: aspC.
- L-Cysteate <=> 3-Sulfopyruvate. L-Cysteate + 2-Oxoglutarate <=> 3-Sulfopyruvate + L-Glutamate (R02433, EC 2.6.1.1). Catalysed by aspartate aminotransferase: aspC.
- L-Cystine => Thiocysteine. L-Cystine + H2O <=> Pyruvate + Ammonia + Thiocysteine (R02408, EC 4.4.1.13). Catalysed by cysteine-S-conjugate beta-lyase: metC.
- L-Serine => Dehydroalanine. L-Serine <=> Dehydroalanine + H2O (R00590, EC 4.3.1.17). Catalysed by L-serine dehydratase: sda (BCOUA_I1175).
- O-Phospho-L-serine <=> 3-Phosphonooxypyruvate. O-Phospho-L-serine + 2-Oxoglutarate <=> 3-Phosphonooxypyruvate + L-Glutamate (R04173, EC 2.6.1.52). Catalysed by phosphoserine aminotransferase: serC (BCOUA_I1687).
- 3-Phosphonooxypyruvate <=> 3-Phospho-D-glycerate. 3-Phospho-D-glycerate + NAD+ <=> 3-Phosphonooxypyruvate + NADH + H+ (R01513, EC 1.1.1.95). Catalysed by D-3-phosphoglycerate dehydrogenase / 2-oxoglutarate reductase: serA-1 (BCOUA_I1685), serA-2 (BCOUA_II0453).
- O-Phospho-L-serine => L-Cysteine. O-Phospho-L-serine + Hydrogen sulfide <=> L-Cysteine + Orthophosphate (R07274, EC 2.5.1.47). Catalysed by cysteine synthase: BCOUA_I1053, cysK.
- (2R)-3-Sulfolactate <=> 3-Sulfopyruvate. (2R)-3-Sulfolactate + NAD+ <=> 3-Sulfopyruvate + NADH + H+ (R07136, EC 1.1.1.37). Catalysed by malate dehydrogenase: mdh (BCOUA_I1927).

This pathway is Cysteine and methionine metabolism - Brucella canis Oliveri.
KEGG pathway bol00270
Class: Metabolism > Amino acid metabolism

## Modules complete in this genome
- Cysteine biosynthesis, serine => cysteine (M00021)
